protein (wtscott31/megasphaera-mjr8396c-gem): D-galactose degradation I (Leloir pathway)
Organism: an organism or community that the file does not name
14 reactions and 4 genes.

- UDP-glucose <=> UDP-galactose in the cytosol. UDPglucose 4-epimerase (EC 5.1.3.2), encoded by WP_033499272.1.
- UDP-glucose + D-Galactose 1-phosphate <=> Glucose-1-phosphate + UDP-galactose in the cytosol. UDPglucose:alpha-D-galactose-1-phosphate uridylyltransferase (EC 2.7.7.12), encoded by WP_038444906.1.
- Glucose-1-phosphate <=> D-glucose-6-phosphate in the cytosol. alpha-D-Glucose 1-phosphate 1,6-phosphomutase (EC 5.4.2.2), encoded by WP_033499400.1.
- Glucose-1-phosphate <=> beta-D-Glucose 6-phosphate in the cytosol. alpha-D-glucose 1,6-phosphomutase (EC 5.4.2.2), encoded by WP_033499400.1.
- UDP-N-acetylglucosamine <=> UDP-N-acetyl-D-galactosamine in the cytosol. UDP-N-acetyl-D-glucosamine 4-epimerase (EC 5.1.3.2), no gene assigned.
- Ribose 1-phosphate <=> ribose-5-phosphate in the cytosol. D-Ribose 1,5-phosphomutase (EC 5.4.2.2), encoded by WP_033499400.1.
- D-Glucose <=> beta-D-Glucose in the cytosol. D-glucose 1-epimerase (EC 5.1.3.3), no gene assigned.
- dTDPglucose <=> dTDP-galactose in the cytosol. dTDPglucose 4-epimerase (EC 5.1.3.2), encoded by WP_033499272.1.
- alpha-D-Hexose 1-phosphate <=> alpha-D-Hexose 6-phosphate in the cytosol. alpha-D-Hexose 1-phosphate 1,6-phosphomutase (EC 5.4.2.2), encoded by WP_033499400.1.
- beta D-Galactose <=> Galactose in the cytosol. aldose-1-epimerase (EC 5.1.3.3), no gene assigned.
- ATP + Galactose => H+ + ADP + D-Galactose 1-phosphate in the cytosol. ATP:D-galactose 1-phosphotransferase (EC 2.7.1.6), encoded by WP_038444907.1.
- Ribose 1-phosphate <=> alpha-D-Ribose 5-phosphate in the cytosol. D-Ribose 1,5-phosphomutase (EC 5.4.2.2), encoded by WP_033499400.1.
- ATP + beta D-Galactose => H+ + ADP + D-Galactose 1-phosphate in the cytosol. ATP:D-galactose 1-phosphotransferase (EC 2.7.1.6), encoded by WP_038444907.1.
- ATP + alpha-D-Galactose => H+ + ADP + D-Galactose 1-phosphate in the cytosol. ATP:D-galactose 1-phosphotransferase (EC 2.7.1.6), encoded by WP_038444907.1.